One subsystem of 632.0 (lanl/friendlyNets), a genome-scale metabolic model of Yersinia pestis: 4 reactions and 4 genes.
The model file names no subsystems; reactions are grouped by the subsystem or pathway that their identifiers have in BiGG, VMH, KEGG or MetaCyc, so a group may be only a fragment of its pathway.

1. dTDP-4-amino-4,6-dideoxy-D-glucose acetyltransferase, EC 2.3.1.-, 2.3.1.210
   dTDP-4-amino-4,6-dideoxy-D-galactose + Acetyl-CoA => dTDP-4-acetamido-4,6-dideoxy-D-galactose + CoA + H+  (cytosol)
   Genes: AJJ41954.1

2. dTDP-N-4-acetamido-4,6-dideoxy-D-galactose transferase, EC 2.4.1.-, 2.4.1.325
   dTDP-4-acetamido-4,6-dideoxy-D-galactose + Undecaprenyl-diphospho-N-acetylglucosamine-N-acetylmannosaminuronate <=> Undecaprenyl-diphospho N-acetylglucosamine-N-acetylmannosaminuronate-N-acetamido-4,6-dideoxy-D-galactose + dTDP  (cytosol)
   Genes: AJJ39178.1

3. UDP-N-acetyl-D-glucosamine:undecaprenyl-phosphate N-acetyl-D-glucosamine phosphotransferase, EC 2.7.8.33
   UDP-N-acetylglucosamine + Undecaprenylphosphate <=> UMP + Undecaprenyl diphospho N-acetyl-glucosamine  (cytosol)
   Genes: AJJ41189.1

4. dTDP-4-amino-4,6-dideoxy-D-galactose:2-oxoglutarate aminotransferase, EC 2.6.1.-, 2.6.1.33, 2.6.1.59
   2-Oxoglutarate + dTDP-4-amino-4,6-dideoxy-D-galactose <=> L-Glutamate + dTDP-4-oxo-6-deoxy-D-glucose  (cytosol)
   Genes: AJJ38725.1

Genes: AJJ41954.1, AJJ39178.1, AJJ41189.1, AJJ38725.1

Subsystem: enterobacterial common antigen biosynthesis